One subsystem of SRR9219825.asm1 (Gibbons-Lab/2021_microbiome_course_data), a genome-scale metabolic model of an organism or community that the file does not name: 7 reactions and 6 genes.
The model file names no subsystems; reactions are grouped by the subsystem or pathway that their identifiers have in BiGG, VMH, KEGG or MetaCyc, so a group may be only a fragment of its pathway.

1. Alpha amylase, EC 3.2.1.1
   Starch => Dextrin  (extracellular space)
   Genes: k141_63_63

2. Arabinose reductase, EC 1.1.1.2, 1.1.1.21
   L-Arabinose + H+ + NADPH <=> L Arabinitol + NADP+  (cytosol)
   Genes: k141_55_46

3. Gluconokinase, EC 2.7.1.12
   ATP + D Gluconate <=> 6-Phospho-D-gluconate + ADP + H+  (cytosol)

4. Alpha N arabinofuranosidase
   Alpha L Arabinan + 3 H2O => 3 L-Arabinose  (extracellular space)
   Genes: k141_20_567 or k141_39_23

5. Methyl cis aconitase
   2-Methylcitrate <=> Methylisocitrate  (cytosol)

6. Maltodextrin glucosidase  dextrin
   Dextrin + 2 H2O => 2 D-Glucose  (cytosol)
   Genes: k141_31_5

7. Tartrate decarboxylase, EC 4.1.1.73
   H+ + L-tartrate => CO2 + (R)-Glycerate  (cytosol)
   Genes: k141_63_53

Subsystem: Carbohydrates and related molecules